One subsystem of universal_model_io (krotlkpt/D_glgC_FBA), a genome-scale metabolic model of an organism or community that the file does not name: 10 reactions.
The model file names no subsystems; reactions are grouped by the subsystem or pathway that their identifiers have in BiGG, VMH, KEGG or MetaCyc, so a group may be only a fragment of its pathway.

reaction | equation | compartment | EC | gene rule | PMID
Biotin synthase | S-Adenosyl-L-methionine + L-Cysteine + Dethiobiotin -> L-Alanine + Biotin + 5'-Deoxyadenosine + H+ + L-Methionine | cytosol | - | - | -
Holocarboxylase synthestase (biotin protein ligase) | Apo-carboxylase + Biotinyl 5 AMP C20H27N7O9PS -> AMP C10H12N5O7P + Holo-[carboxylase] + H+ | cytosol | - | - | -
Pimeloyl-[acyl-carrier protein] synthase | 2 Flavin adenine dinucleotide reduced + Myristoyl-ACP (n-C14:0ACP) + 3 O2 -> 2 Flavin adenine dinucleotide oxidized + 3 H2O + H+ + Heptanal + Pimeloyl-[acyl-carrier protein] | mitochondrion | - | - | -
8-amino-7-oxononanoate synthase | L-Alanine + H+ + Pimeloyl-[acyl-carrier protein] -> 8-Amino-7-oxononanoate + Acyl carrier protein + CO2 | mitochondrion | - | - | -
Adenosylmethionine-8-amino-7-oxononanoate transaminase | 8-Amino-7-oxononanoate + S-Adenosyl-L-methionine -> S-Adenosyl-4-methylthio-2-oxobutanoate + 7,8-Diaminononanoate | mitochondrion | - | - | -
Amob use | S-Adenosyl-4-methylthio-2-oxobutanoate + Nicotinamide adenine dinucleotide - reduced -> 2-Oxobutanoate + 5-Methylthioadenosine + Nicotinamide adenine dinucleotide | mitochondrion | - | - | -
Dethiobiotin synthase | ATP C10H12N5O13P3 + CO2 + 7,8-Diaminononanoate -> ADP C10H12N5O10P2 + Dethiobiotin + 3 H+ + Phosphate | mitochondrion | 6.3.3.3 | - | -
Biotin synthase | S-Adenosyl-L-methionine + L-Cysteine + Dethiobiotin -> L-Alanine + Biotin + 5'-Deoxyadenosine + H+ + L-Methionine | mitochondrion | - | - | -
Holocarboxylase synthestase (biotin protein ligase) | Apo-carboxylase + Biotinyl 5 AMP C20H27N7O9PS -> AMP C10H12N5O7P + Holo-[carboxylase] + H+ | mitochondrion | - | - | -
Biotin-acetyl-CoA carboxy ligase | Apo-carboxylase + ATP C10H12N5O13P3 + Biotin -> AMP C10H12N5O7P + Holo-[carboxylase] + Diphosphate | chloroplast | 6.2.1.11, 6.3.4.10, 6.3.4.11 | - | -

Subsystem: Cofactor biosynthesis: Biotin biosynthesis